GCF_001423985 (apachecolab/GEM-Generation-Pipeline): Transport, extracellular
Organism: an organism or community that the file does not name
23 reactions and 17 genes.
The model file names no subsystems; reactions are grouped by the subsystem or pathway that their identifiers have in BiGG, VMH, KEGG or MetaCyc, so a group may be only a fragment of its pathway.

- Acetaldehyde [extracellular space] <-> Acetaldehyde [cytosol]. Acetaldehyde reversible transport, spontaneous (no gene).
- 2-Oxoglutarate [extracellular space] + H+ [extracellular space] -> 2-Oxoglutarate [cytosol] + H+ [cytosol]. 2 oxoglutarate reversible transport via symport, encoded by WP_056071911.1.
- L-Arginine [extracellular space] + H+ [extracellular space] -> L-Arginine [cytosol] + H+ [cytosol]. L arganine reversible transport via proton symport, encoded by WP_056067520.1.
- Benzoate [extracellular space] <-> Benzoate [cytosol]. Benzoate transport (diffusion), spontaneous (no gene).
- CO2 [extracellular space] <-> CO2 [cytosol]. CO2 transporter via diffusion, spontaneous (no gene).
- ATP [cytosol] + Deoxyribose [extracellular space] + H2O [cytosol] -> ADP [cytosol] + Deoxyribose [cytosol] + H+ [cytosol] + Phosphate [cytosol]. Deoxyribose transport via ABC system, encoded by WP_056068018.1.
- Fe2+ [extracellular space] -> Fe2+ [cytosol]. Iron  II  transport, encoded by WP_056065584.1 or WP_056066341.1 or WP_056066922.1 or WP_056067322.1 or WP_056069159.1 or WP_056073794.1.
- D-Glucose [extracellular space] + H+ [extracellular space] -> D-Glucose [cytosol] + H+ [cytosol]. D-glucose transport in via proton symport, encoded by WP_056070850.1.
- Guanine [extracellular space] <-> Guanine [cytosol]. Guanine transport, encoded by WP_056068538.1.
- H2O [extracellular space] <-> H2O [cytosol]. H2O transport via diffusion, spontaneous (no gene).
- Sodium [extracellular space] -> Sodium [cytosol]. Sodium transport (uniport), encoded by WP_056070986.1.
- H+ [extracellular space] + Sodium [cytosol] -> H+ [cytosol] + Sodium [extracellular space]. Sodium proton antiporter  HNA is 11, encoded by WP_056070986.1 or WP_056073703.1.
- H+ [extracellular space] + Phosphate [extracellular space] -> H+ [cytosol] + Phosphate [cytosol]. Phosphate reversible transport via symport, encoded by WP_056073288.1.
- Ornithine [cytosol] + Putrescine [extracellular space] <-> Ornithine [extracellular space] + Putrescine [cytosol]. Putrescine/ornithine antiporter, encoded by WP_056068068.1.
- H+ [extracellular space] + Spermidine [cytosol] -> H+ [cytosol] + Spermidine [extracellular space]. Spermidine transport in via proton antiport, encoded by WP_056066335.1.
- H+ [extracellular space] + Succinate [extracellular space] -> H+ [cytosol] + Succinate [cytosol]. Succinate transport via proton symport, encoded by WP_056068901.1 or WP_056071911.1.
- Thymine [extracellular space] <-> Thymine [cytosol]. Thymine reversible transport via facilated diffusion, encoded by WP_056068538.1.
- Uracil [extracellular space] <-> Uracil [cytosol]. Uracil transport via facilated diffusion, encoded by WP_056068538.1.
Boundary reactions, extracellular space, both ways: Ethanolamine; Nicotinamide; Protoheme; Urea; D-Xylose.

Genes: WP_056071911.1, WP_056067520.1, WP_056068018.1, WP_056065584.1, WP_056066341.1, WP_056066922.1, WP_056067322.1, WP_056069159.1, WP_056073794.1, WP_056070850.1, WP_056068538.1, WP_056070986.1, WP_056073703.1, WP_056073288.1, WP_056068068.1, WP_056066335.1, WP_056068901.1